# Cardiolipin Biosynthesis CL(i-12:0/i-24:0/a-15:0/a-13:0) (SMP0054653, PW055561)

Organism: Homo sapiens
Category: Disease

## Description
Cardiolipin (CL) is an important component of the inner mitochondrial membrane where it constitutes about 20% of the total lipid composition. It is essential for the optimal function of numerous enzymes that are involved in mitochondrial energy metabolism. (Wikipedia) Cardiolipin biosynthesis occurs mainly in the mitochondria, but there also exists an alternative synthesis route for CDP-diacylglycerol that takes place in the endoplasmic reticulum. This second route may supplement this pathway. All membrane-localized enzymes are coloured dark green in the image. First, dihydroxyacetone phosphate (or glycerone phosphate) from glycolysis is used by the cytosolic enzyme glycerol-3-phosphate dehydrogenase [NAD(+)] to synthesize sn-glycerol 3-phosphate. Second, the mitochondrial outer membrane enzyme glycerol-3-phosphate acyltransferase esterifies an acyl-group to the sn-1 position of sn-glycerol 3-phosphate to form 1-acyl-sn-glycerol 3-phosphate (lysophosphatidic acid or LPA). Third, the enzyme 1-acyl-sn-glycerol-3-phosphate acyltransferase converts LPA into phosphatidic acid (PA or 1,2-diacyl-sn-glycerol 3-phosphate) by esterifying an acyl-group to the sn-2 position of the glycerol backbone. PA is then transferred to the inner mitochondrial membrane to continue cardiolipin synthesis. Fourth, magnesium-dependent phosphatidate cytidylyltransferase catalyzes the conversion of PA into CDP-diacylglycerol. Fifth, CDP-diacylglycerol--glycerol-3-phosphate 3-phosphatidyltransferase synthesizes phosphatidylglycerophosphate (PGP). Sixth, phosphatidylglycerophosphatase and protein-tyrosine phosphatase dephosphorylates PGP to form phosphatidylglycerol (PG). Last, cardiolipin synthase catalyzes the synthesis of cardiolipin by transferring a phosphatidyl group from a second CDP-diacylglycerol to PG. It requires a divalent metal cation cofactor. Newly synthesized cardiolipins undergo remodeling, a process carried out by the enzyme tafazzin. A mutated tafazzin gene disrupts this post-synthetic remodeling and causes Barth syndrome (BTHS), an X-linked human disease (PMID: 16973164). BTHS patients seem to lack acyl specificity and consequently, many potential cardiolipin species can exist (PMID: 16226238).

## Reactions
1. NADH + Dihydroxyacetone phosphate + Hydrogen Ion => NAD + Glycerol 3-phosphate; enzyme: Glycerol-3-phosphate dehydrogenase [NAD(+)], cytoplasmic (GPD1)
2. Isododecanoyl-CoA + Glycerol 3-phosphate => Coenzyme A + LPA(i-12:0/0:0); enzyme: Glycerol-3-phosphate acyltransferase 1, mitochondrial (GPAM)
3. LPA(i-12:0/0:0) + Isotetracosanoyl-CoA => Coenzyme A + PA(i-12:0/i-24:0); enzyme: 1-acyl-sn-glycerol-3-phosphate acyltransferase epsilon (AGPAT5)
4. PA(i-12:0/i-24:0) + Cytidine triphosphate => CDP-DG(i-12:0/i-24:0) + Pyrophosphate; enzyme: Phosphatidate cytidylyltransferase 2 (CDS2); EC 2.7.7.41
5. CDP-DG(i-12:0/i-24:0) + Glycerol 3-phosphate => Cytidine monophosphate + PGP(i-12:0/i-24:0); enzyme: CDP-diacylglycerol--glycerol-3-phosphate 3-phosphatidyltransferase, mitochondrial (PGS1); EC 2.7.8.5
6. Water + PGP(i-12:0/i-24:0) => PG(i-12:0/i-24:0) + Phosphate; enzyme: Phosphatidylglycerophosphatase and protein-tyrosine phosphatase 1 (PTPMT1)
7. PG(i-12:0/i-24:0) + CDP-DG(a-15:0/a-13:0) => Cytidine monophosphate + CL(i-12:0/i-24:0/a-15:0/a-13:0); enzyme: Cardiolipin synthase (CRLS1)

## Linked pathways
Glycolysis via Dihydroxyacetone phosphate

## Proteins
Phosphatidate cytidylyltransferase 2 (CDS2, O95674); Cardiolipin synthase (CRLS1, Q9UJA2); CDP-diacylglycerol--glycerol-3-phosphate 3-phosphatidyltransferase, mitochondrial (PGS1, Q32NB8); Glycerol-3-phosphate acyltransferase 1, mitochondrial (GPAM, Q9HCL2); Glycerol-3-phosphate dehydrogenase [NAD(+)], cytoplasmic (GPD1, P21695); Phosphatidylglycerophosphatase and protein-tyrosine phosphatase 1 (PTPMT1, Q8WUK0); 1-acyl-sn-glycerol-3-phosphate acyltransferase epsilon (AGPAT5, Q9NUQ2)

## Metabolites
CDP-DG(a-15:0/a-13:0); CDP-DG(i-12:0/i-24:0); CL(i-12:0/i-24:0/a-15:0/a-13:0); Coenzyme A; Cytidine monophosphate; Cytidine triphosphate; Dihydroxyacetone phosphate; Glycerol 3-phosphate; Hydrogen Ion; Isododecanoyl-CoA; Isotetracosanoyl-CoA; LPA(i-12:0/0:0); NAD; NADH; PA(i-12:0/i-24:0); PG(i-12:0/i-24:0); PGP(i-12:0/i-24:0); Phosphate; Pyrophosphate; Water

## References
PMID 16678169, PMID 21173190, PMID 22409430, PMID 18238778, PMID 16460752, PMID 24549054, PMID 7772607, PMID 14702039, PMID 17974005